Alternate Carbon, Ascorbate and Aldarate Metabolism in Pseudomonas putida KT2440
Subsystem of m9-EX_fer_e:2.91Context_Model (extrevaro/e-merlin), a genome-scale metabolic model of Pseudomonas putida KT2440. It holds 5 reactions and 5 genes.
The model file names no subsystems; reactions are grouped by the subsystem or pathway that their identifiers have in BiGG, VMH, KEGG or MetaCyc, so a group may be only a fragment of its pathway.

1. 2 5 diketo D gluconate reductase (DKGLCNR3)
   2,5-diketo-D-gluconate + H+ + NADPH -> 2-Dehydro-D-gluconate + NADP+  (cytosol)
   Genes: PP_2368

2. Galacturonate dehydrogenase (GALURDH)
   D-Galacturonate + H2O + NAD+ <-> D-Galactarate + 2 H+ + NADH  (cytosol)
   Genes: PP_1171

3. Glucoronate dehydrogenase (GLCURDH)
   D-Glucuronate + H2O + NAD+ <-> D-Glucarate + 2 H+ + NADH  (cytosol)
   Genes: PP_1171

4. 5 dehydro 4 deoxyglucarate dehydratase   decarboxylating (5DH4DGLCD)
   5-Dehydro-4-deoxy-D-glucarate + H+ -> 2 5 Dioxopentanoate C5H5O4 + CO2 + H2O  (cytosol)
   Genes: PP_3599

5. Ketoglutarate semialdehyde dehydrogenase (DOPDH)
   2 5 Dioxopentanoate C5H5O4 + H2O + NADP+ <-> 2-Oxoglutarate + 2 H+ + NADPH  (cytosol)
   Genes: PP_1256 or PP_3602